Benzoate degradation in Rhodopseudomonas palustris HaA2
Subsystem of KBase model GCF_000013365.1, a genome-scale metabolic model of Rhodopseudomonas palustris HaA2. It holds 4 reactions and 5 genes.
The model file names no subsystems; reactions are grouped by the subsystem or pathway that their identifiers have in BiGG, VMH, KEGG or MetaCyc, so a group may be only a fragment of its pathway.

- NADP + (S)-3-Hydroxybutyryl-CoA <=> NADPH + H+ + Acetoacetyl-CoA in the cytosol. (S)-3-Hydroxybutanoyl-CoA:NADP+ oxidoreductase (EC 1.1.1.157), encoded by RPB_RS04175.
- O2 + Catechol => 2 H+ + cis,cis-Muconate in the cytosol. Catechol:oxygen 1,2-oxidoreductase(decyclizing) (EC 1.13.11.1), encoded by RPB_RS16415.
- H+ + 4-Carboxymuconolactone => CO2 + 3-oxoadipate-enol-lactone in the cytosol. 4-Carboxymuconolactone carboxy-lyase (EC 4.1.1.44), encoded by RPB_RS04220 and RPB_RS07895.
- 2-Hydroxymuconate => 4-Oxalocrotonate in the cytosol. 4-oxalocrotonate tautomerase (EC 5.3.2.-, 5.3.2.6), encoded by RPB_RS13940.